Biosynthesis of secondary metabolites - Pantoea eucrina (part 3 of 3)
KEGG pathway per01110
Organism: Pantoea eucrina (Prokaryotes > Bacteria > Enterobacteria > Pantoea)
Genes are placed on KEGG's reference pathway by orthology. The organism may not use every step.

## Further reactions
N-Acetyl-L-glutamate 5-semialdehyde <=> N-Acetyl-L-glutamate 5-phosphate. N-Acetyl-L-glutamate 5-semialdehyde + Orthophosphate + NADP+ <=> N-Acetyl-L-glutamate 5-phosphate + NADPH + H+ (R03443, EC 1.2.1.38). Catalysed by N-acetyl-gamma-glutamyl-phosphate reductase: argC (LAC65_15385).
L-Ornithine <=> Putrescine. L-Ornithine <=> Putrescine + CO2 (R00670, EC 4.1.1.17). Catalysed by ornithine decarboxylase: LAC65_13215.
sn-Glycerol 3-phosphate <=> Glycerone phosphate. sn-Glycerol 3-phosphate + NAD+ <=> Glycerone phosphate + NADH + H+ (R00842, EC 1.1.1.94). Catalysed by glycerol-3-phosphate dehydrogenase (NAD(P)+): gpsA (LAC65_15535).
sn-Glycerol 3-phosphate <=> Glycerone phosphate. sn-Glycerol 3-phosphate + NADP+ <=> Glycerone phosphate + NADPH + H+ (R00844, EC 1.1.1.94). Catalysed by glycerol-3-phosphate dehydrogenase (NAD(P)+): gpsA.
sn-Glycerol 3-phosphate <=> Glycerone phosphate. sn-Glycerol 3-phosphate + FAD <=> Glycerone phosphate + FADH2 (R00848, EC 1.1.5.3). Catalysed by glycerol-3-phosphate dehydrogenase: LAC65_07530, glpD (LAC65_14945).
sn-Glycerol 3-phosphate <=> 1-Acyl-sn-glycerol 3-phosphate. sn-Glycerol 3-phosphate + Acyl-CoA <=> 1-Acyl-sn-glycerol 3-phosphate + CoA (R00851, EC 2.3.1.15). Catalysed by glycerol-3-phosphate O-acyltransferase: plsB (LAC65_01125).
sn-Glycerol 3-phosphate <=> 1-Acyl-sn-glycerol 3-phosphate. Acyl phosphate + sn-Glycerol 3-phosphate <=> 1-Acyl-sn-glycerol 3-phosphate + Orthophosphate (R12241, EC 2.3.1.275). Catalysed by acyl phosphate:glycerol-3-phosphate acyltransferase: plsY (LAC65_13610).
D-Ribulose 5-phosphate <=> D-Xylulose 5-phosphate (R01529, EC 5.1.3.1). Catalysed by ribulose-phosphate 3-epimerase: rpe (LAC65_14800).
2-Polyprenyl-6-methoxyphenol <=> 2-Polyprenyl-6-methoxy-1,4-benzoquinone. 2-Polyprenyl-6-methoxyphenol + Oxygen <=> 2-Polyprenyl-6-methoxy-1,4-benzoquinone + H2O (R08773, EC 1.14.13.-). Catalysed by 2-octaprenyl-6-methoxyphenol hydroxylase: ubiH.
2-Polyprenyl-6-methoxy-1,4-benzoquinone <=> 2-Polyprenyl-3-methyl-6-methoxy-1,4-benzoquinone. 2-Polyprenyl-6-methoxy-1,4-benzoquinone + S-Adenosyl-L-methionine <=> 2-Polyprenyl-3-methyl-6-methoxy-1,4-benzoquinone + S-Adenosyl-L-homocysteine (R08774). Catalysed by demethylmenaquinone methyltransferase / 2-methoxy-6-polyprenyl-1,4-benzoquinol methylase: ubiE.
2-Polyprenyl-3-methyl-6-methoxy-1,4-benzoquinone <=> 2-Polyprenyl-3-methyl-5-hydroxy-6-methoxy-1,4-benzoquinone. 2-Polyprenyl-3-methyl-6-methoxy-1,4-benzoquinone + Reduced acceptor + Oxygen <=> 2-Polyprenyl-3-methyl-5-hydroxy-6-methoxy-1,4-benzoquinone + Acceptor + H2O (R08775, EC 1.14.13.-). Catalysed by 3-demethoxyubiquinol 3-hydroxylase: ubiF.
D-Fructose 6-phosphate <=> D-Fructose 1,6-bisphosphate. ATP + D-Fructose 6-phosphate <=> ADP + D-Fructose 1,6-bisphosphate (R00756, EC 2.7.1.11). Catalysed by 6-phosphofructokinase 1: pfkA (LAC65_15500).
D-Fructose 1,6-bisphosphate <=> Glycerone phosphate + D-Glyceraldehyde 3-phosphate (R01068, EC 4.1.2.13). Catalysed by fructose-bisphosphate aldolase, class II: LAC65_09635, fbaA (LAC65_13050).
D-Glyceraldehyde 3-phosphate <=> Glycerone phosphate (R01015, EC 5.3.1.1). Catalysed by triosephosphate isomerase (TIM): LAC65_07340, tpiA (LAC65_15485).
D-Glyceraldehyde 3-phosphate <=> 3-Phospho-D-glyceroyl phosphate. D-Glyceraldehyde 3-phosphate + Orthophosphate + NAD+ <=> 3-Phospho-D-glyceroyl phosphate + NADH + H+ (R01061, EC 1.2.1.12). Catalysed by glyceraldehyde 3-phosphate dehydrogenase (phosphorylating): gapA (LAC65_08355).
D-Glyceraldehyde 3-phosphate + D-Fructose 6-phosphate <=> D-Erythrose 4-phosphate + D-Xylulose 5-phosphate. D-Fructose 6-phosphate + D-Glyceraldehyde 3-phosphate <=> D-Erythrose 4-phosphate + D-Xylulose 5-phosphate (R01067, EC 2.2.1.1). Catalysed by transketolase: tkt (LAC65_11580), tkt (LAC65_13065).
D-Glyceraldehyde 3-phosphate + Sedoheptulose 7-phosphate <=> D-Xylulose 5-phosphate + D-Ribose 5-phosphate. Sedoheptulose 7-phosphate + D-Glyceraldehyde 3-phosphate <=> D-Ribose 5-phosphate + D-Xylulose 5-phosphate (R01641, EC 2.2.1.1). Catalysed by transketolase: tkt.
D-Ribose 5-phosphate <=> 5-Phospho-alpha-D-ribose 1-diphosphate. ATP + D-Ribose 5-phosphate <=> AMP + 5-Phospho-alpha-D-ribose 1-diphosphate (R01049, EC 2.7.6.1). Catalysed by ribose-phosphate pyrophosphokinase: prs (LAC65_08890).
D-Ribose 5-phosphate <=> D-Ribulose 5-phosphate (R01056, EC 5.3.1.6). Catalysed by ribose 5-phosphate isomerase A: rpiA (LAC65_13015); ribose 5-phosphate isomerase B: LAC65_07335.
D-Glyceraldehyde 3-phosphate + Sedoheptulose 7-phosphate <=> D-Erythrose 4-phosphate + D-Fructose 6-phosphate. Sedoheptulose 7-phosphate + D-Glyceraldehyde 3-phosphate <=> D-Erythrose 4-phosphate + D-Fructose 6-phosphate (R08575, EC 2.2.1.2). Catalysed by transaldolase: tal (LAC65_02330), tal (LAC65_11575).
D-Fructose 6-phosphate <=> D-Fructose 1,6-bisphosphate. D-Fructose 1,6-bisphosphate + H2O <=> D-Fructose 6-phosphate + Orthophosphate (R00762, EC 3.1.3.11). Catalysed by fructose-1,6-bisphosphatase II: glpX (LAC65_15465); fructose-1,6-bisphosphatase I: fbp (LAC65_13990).
2-Oxoadipate <=> Glutaryl-CoA. 2-Oxoadipate + CoA + NAD+ <=> Glutaryl-CoA + CO2 + NADH + H+ (R01933, EC 1.2.1.-). Catalysed by dihydrolipoyl dehydrogenase: lpdA; 2-oxoglutarate dehydrogenase E2 component (dihydrolipoamide succinyltransferase): odhB.
Indole <=> L-Tryptophan. L-Serine + Indole <=> L-Tryptophan + H2O (R00674, EC 4.2.1.20). Catalysed by tryptophan synthase alpha chain: trpA; tryptophan synthase beta chain: trpB.
Shikimate <=> 3-Dehydroshikimate. Shikimate + PQQ <=> 3-Dehydroshikimate + PQQH2 (R02415, EC 1.1.5.8). Catalysed by quinate dehydrogenase (quinone): LAC65_11855.
L-Arginine <=> Agmatine. L-Arginine <=> Agmatine + CO2 (R00566, EC 4.1.1.19). Catalysed by arginine decarboxylase: speA (LAC65_13115).
Agmatine <=> Putrescine. Agmatine + H2O <=> Putrescine + Urea (R01157, EC 3.5.3.11). Catalysed by agmatinase: speB (LAC65_13075).
Prephenate <=> 3-(4-Hydroxyphenyl)pyruvate. Prephenate + NAD+ <=> 3-(4-Hydroxyphenyl)pyruvate + CO2 + NADH + H+ (R01728, EC 1.3.1.12). Catalysed by chorismate mutase / prephenate dehydrogenase: tyrA.
Isocitrate <=> Oxalosuccinate. Isocitrate + NADP+ <=> Oxalosuccinate + NADPH + H+ (R01899, EC 1.1.1.42). Catalysed by isocitrate dehydrogenase: icd (LAC65_06305).
Oxalosuccinate <=> 2-Oxoglutarate. Oxalosuccinate <=> 2-Oxoglutarate + CO2 (R00268, EC 1.1.1.42). Catalysed by isocitrate dehydrogenase: icd.
(S)-Malate <=> Oxaloacetate. (S)-Malate + Quinone <=> Oxaloacetate + Hydroquinone (R00361, EC 1.1.5.4). Catalysed by malate dehydrogenase (quinone): mqo (LAC65_15200), mqo (LAC65_17180).
(S)-Malate <=> Fumarate. (S)-Malate <=> Fumarate + H2O (R01082, EC 4.2.1.2). Catalysed by fumarate hydratase, class I: LAC65_06425; fumarate hydratase, class II: fumC (LAC65_07150).
D-Glucose 1-phosphate <=> alpha-D-Glucose 6-phosphate (R00959, EC 5.4.2.2). Catalysed by phosphoglucomutase: pgm (LAC65_04525).
alpha-D-Glucose 6-phosphate <=> beta-D-Glucose 6-phosphate (R02739, EC 5.1.3.15, 5.3.1.9). Catalysed by glucose-6-phosphate 1-epimerase: LAC65_08360; glucose-6-phosphate isomerase: pgi (LAC65_00915).
beta-D-Glucose 6-phosphate <=> D-Glucono-1,5-lactone 6-phosphate. beta-D-Glucose 6-phosphate + NADP+ <=> D-Glucono-1,5-lactone 6-phosphate + NADPH + H+ (R02736, EC 1.1.1.363, 1.1.1.49). Catalysed by glucose-6-phosphate 1-dehydrogenase: zwf (LAC65_08670).
D-Glucono-1,5-lactone 6-phosphate <=> 6-Phospho-D-gluconate. D-Glucono-1,5-lactone 6-phosphate + H2O <=> 6-Phospho-D-gluconate (R02035, EC 3.1.1.31). Catalysed by 6-phosphogluconolactonase: pgl (LAC65_04800), LAC65_07370, LAC65_17410.
6-Phospho-D-gluconate <=> D-Ribulose 5-phosphate. 6-Phospho-D-gluconate + NADP+ <=> D-Ribulose 5-phosphate + CO2 + NADPH + H+ (R01528, EC 1.1.1.44). Catalysed by 6-phosphogluconate dehydrogenase: gndA (LAC65_09875).
6-Phospho-D-gluconate <=> D-Ribulose 5-phosphate. 6-Phospho-D-gluconate + NAD+ <=> D-Ribulose 5-phosphate + CO2 + NADH + H+ (R10221, EC 1.1.1.343). Catalysed by 6-phosphogluconate dehydrogenase: gndA.
beta-D-Glucose 6-phosphate <=> D-Glucono-1,5-lactone 6-phosphate. beta-D-Glucose 6-phosphate + NAD+ <=> D-Glucono-1,5-lactone 6-phosphate + NADH + H+ (R10907, EC 1.1.1.363). Catalysed by glucose-6-phosphate 1-dehydrogenase: zwf.
alpha-D-Glucose 6-phosphate <=> beta-D-Fructose 6-phosphate (R02740, EC 5.3.1.9). Catalysed by glucose-6-phosphate isomerase: pgi.
alpha-D-Glucose 6-phosphate <=> D-Fructose 6-phosphate (R13199, EC 5.3.1.9). Catalysed by glucose-6-phosphate isomerase: pgi.
D-Glucose 1-phosphate <=> D-Glucose 6-phosphate (R08639, EC 5.4.2.2). Catalysed by phosphoglucomutase: pgm.
D-Glucose 6-phosphate <=> D-Glucose. ATP + D-Glucose <=> ADP + D-Glucose 6-phosphate (R00299, EC 2.7.1.2). Catalysed by glucokinase: glk (LAC65_11380).
D-Gluconic acid <=> 6-Phospho-D-gluconate. ATP + D-Gluconic acid <=> ADP + 6-Phospho-D-gluconate (R01737, EC 2.7.1.12). Catalysed by gluconokinase: gntK (LAC65_01095).
D-Glucose <=> D-Glucono-1,5-lactone. D-Glucose + Ubiquinone <=> D-Glucono-1,5-lactone + Ubiquinol (R06620, EC 1.1.5.2). Catalysed by quinoprotein glucose dehydrogenase: LAC65_01405, LAC65_07325, LAC65_16370.
D-Glucose 6-phosphate <=> D-Fructose 6-phosphate (R00771, EC 5.3.1.9). Catalysed by glucose-6-phosphate isomerase: pgi.
1D-myo-Inositol 3-phosphate <=> myo-Inositol. 1D-myo-Inositol 3-phosphate + H2O <=> myo-Inositol + Orthophosphate (R01187, EC 3.1.3.25). Catalysed by myo-inositol-1(or 4)-monophosphatase: LAC65_03655, suhB (LAC65_11935), LAC65_17425.
myo-Inositol <=> 2,4,6/3,5-Pentahydroxycyclohexanone. myo-Inositol + NAD+ <=> 2,4,6/3,5-Pentahydroxycyclohexanone + NADH + H+ (R01183, EC 1.1.1.18). Catalysed by myo-inositol 2-dehydrogenase / D-chiro-inositol 1-dehydrogenase: LAC65_14955, LAC65_17015, LAC65_18190.
Starch <=> D-Glucose 1-phosphate. Starch + Orthophosphate <=> Amylose + D-Glucose 1-phosphate (R02111, EC 2.4.1.1). Catalysed by glycogen phosphorylase: glgP (LAC65_00960), malP (LAC65_17085); 4-alpha-glucanotransferase: malQ (LAC65_14925), malQ (LAC65_17080).
Starch <=> Maltose + Dextrin. Starch <=> Dextrin + Maltose (R02112, EC 3.2.1.1). Catalysed by alpha-amylase: amyA (LAC65_16235).
Maltodextrin <=> Maltose. Maltodextrin + H2O <=> Maltose (R11262, EC 3.2.1.1). Catalysed by alpha-amylase: amyA.
alpha,alpha-Trehalose <=> D-Glucose. alpha,alpha-Trehalose + H2O <=> 2 D-Glucose (R00010, EC 3.2.1.28). Catalysed by alpha,alpha-trehalase: treA (LAC65_06380), treF (LAC65_13260).
L-Homoserine <=> O-Succinyl-L-homoserine. Succinyl-CoA + L-Homoserine <=> CoA + O-Succinyl-L-homoserine (R01777, EC 2.3.1.46). Catalysed by homoserine O-succinyltransferase/O-acetyltransferase: metA (LAC65_00870).
O-Succinyl-L-homoserine <=> Succinate + L-Cystathionine. O-Succinyl-L-homoserine + L-Cysteine <=> L-Cystathionine + Succinate (R03260, EC 2.5.1.48). Catalysed by cystathionine gamma-synthase: metB (LAC65_15405).
Succinate <=> Fumarate. Succinate + NAD+ <=> Fumarate + NADH + H+ (R00402, EC 1.3.1.6). Catalysed by fumarate reductase (NADH): LAC65_06440.
Succinate <=> Succinyl-CoA. ATP + Succinate + CoA <=> ADP + Orthophosphate + Succinyl-CoA (R00405, EC 6.2.1.5). Catalysed by succinyl-CoA synthetase alpha subunit: sucD (LAC65_04630); succinyl-CoA synthetase beta subunit: sucC (LAC65_04625).
Succinate <=> Fumarate. Quinone + Succinate <=> Hydroquinone + Fumarate (R02164, EC 1.3.5.1). Catalysed by succinate dehydrogenase flavoprotein subunit: sdhA (LAC65_04605); succinate dehydrogenase iron-sulfur subunit: LAC65_04610; succinate dehydrogenase cytochrome b subunit: sdhC (LAC65_04595); succinate dehydrogenase membrane anchor subunit: sdhD (LAC65_04600).
L-Threonine <=> Glycine. L-Threonine <=> Glycine + Acetaldehyde (R00751, EC 4.1.2.48). Catalysed by threonine aldolase: ltaE (LAC65_05335).
L-Threonine <=> 2-Oxobutanoate. L-Threonine <=> 2-Oxobutanoate + Ammonia (R00996, EC 4.3.1.19). Catalysed by threonine dehydratase: ilvA.
Links Echinenone and 3'-Hydroxyechinenone. Echinenone + 2 Reduced ferredoxin + H+ + Oxygen <=> 3'-Hydroxyechinenone + 2 Oxidized ferredoxin + H2O (R07561, EC 1.14.15.24). Catalysed by beta-carotene 3-hydroxylase: LAC65_17640.
Links 3'-Hydroxyechinenone and Adonixanthin. 3'-Hydroxyechinenone + 2 Reduced ferredoxin + H+ + Oxygen <=> Adonixanthin + 2 Oxidized ferredoxin + H2O (R07569, EC 1.14.15.24). Catalysed by beta-carotene 3-hydroxylase: LAC65_17640.
Echinenone <=> 3-Hydroxyechinenone. Echinenone + 2 Reduced ferredoxin + H+ + Oxygen <=> 3-Hydroxyechinenone + 2 Oxidized ferredoxin + H2O (R07562, EC 1.14.15.24). Catalysed by beta-carotene 3-hydroxylase: LAC65_17640.
3-Hydroxyechinenone <=> Adonixanthin. 3-Hydroxyechinenone + 2 Reduced ferredoxin + H+ + Oxygen <=> Adonixanthin + 2 Oxidized ferredoxin + H2O (R07570, EC 1.14.15.24). Catalysed by beta-carotene 3-hydroxylase: LAC65_17640.
Zeaxanthin <=> Zeaxanthin diglucoside. Zeaxanthin + 2 UDP-glucose <=> Zeaxanthin diglucoside + 2 UDP (R07574, EC 2.4.1.276). Catalysed by zeaxanthin glucosyltransferase: LAC65_17620.
Fe-coproporphyrin III <=> Coproporphyrin III. Fe-coproporphyrin III + 2 H+ <=> Coproporphyrin III + Fe2+ (R11329, EC 4.99.1.9). Catalysed by protoporphyrin/coproporphyrin ferrochelatase: hemH.
Aminofructose 6-phosphate <=> Iminoerythrose 4-phosphate. Aminofructose 6-phosphate + D-Ribose 5-phosphate <=> Iminoerythrose 4-phosphate + Sedoheptulose 7-phosphate (R06590, EC 2.2.1.1). Catalysed by transketolase: tkt.
AMP <=> ADP. ATP + AMP <=> 2 ADP (R00127, EC 2.7.4.3). Catalysed by adenylate kinase: adk (LAC65_04030).
IMP <=> 1-(5'-Phosphoribosyl)-5-formamido-4-imidazolecarboxamide. IMP + H2O <=> 1-(5'-Phosphoribosyl)-5-formamido-4-imidazolecarboxamide (R01127, EC 3.5.4.10). Catalysed by phosphoribosylaminoimidazolecarboxamide formyltransferase / IMP cyclohydrolase: purH (LAC65_00840).
IMP <=> Xanthosine 5'-phosphate. IMP + NAD+ + H2O <=> Xanthosine 5'-phosphate + NADH + H+ (R01130, EC 1.1.1.205). Catalysed by IMP dehydrogenase: guaB (LAC65_11835).
Xanthosine 5'-phosphate <=> Xanthine. Xanthosine 5'-phosphate + Diphosphate <=> Xanthine + 5-Phospho-alpha-D-ribose 1-diphosphate (R02142, EC 2.4.2.22, 2.4.2.8). Catalysed by hypoxanthine phosphoribosyltransferase: hpt (LAC65_02740); xanthine phosphoribosyltransferase: gpt (LAC65_03280).
Xanthosine 5'-phosphate <=> Xanthosine. Xanthosine 5'-phosphate + H2O <=> Xanthosine + Orthophosphate (R02719, EC 3.1.3.5). Catalysed by 5'-nucleotidase: LAC65_04465; 5'/3'-nucleotidase: surE (LAC65_12525); 5'-nucleotidase / UDP-sugar diphosphatase: ushA (LAC65_04050).
Xanthosine <=> Xanthine. Xanthosine + Orthophosphate <=> Xanthine + alpha-D-Ribose 1-phosphate (R02297, EC 2.4.2.1). Catalysed by purine-nucleoside phosphorylase: deoD (LAC65_13355); purine/pyrimidine-nucleoside phosphorylase: ppnP (LAC65_03590).
L-Asparagine <=> L-Aspartate. L-Asparagine + H2O <=> L-Aspartate + Ammonia (R00485, EC 3.5.1.1). Catalysed by L-asparaginase: ansA (LAC65_08335); L-asparaginase / beta-aspartyl-peptidase: LAC65_05160.
Sulfate <=> Adenylyl sulfate. ATP + Sulfate <=> Diphosphate + Adenylyl sulfate (R00529, EC 2.7.7.4). Catalysed by sulfate adenylyltransferase subunit 1: cysN (LAC65_12560); sulfate adenylyltransferase subunit 2: cysD (LAC65_12565).
L-Asparagine <=> L-Aspartate. ATP + L-Aspartate + L-Glutamine + H2O <=> AMP + Diphosphate + L-Asparagine + L-Glutamate (R00578, EC 6.3.5.4). Catalysed by asparagine synthase (glutamine-hydrolysing): asnB (LAC65_04460).
N-Acetylornithine <=> L-Ornithine. N-Acetylornithine + H2O <=> Acetate + L-Ornithine (R00669, EC 3.5.1.16). Catalysed by acetylornithine deacetylase: argE (LAC65_15390).
Ethanol <=> Acetaldehyde. Ethanol + NADP+ <=> Acetaldehyde + NADPH + H+ (R00746, EC 1.1.1.2). Catalysed by alcohol/geraniol dehydrogenase (NADP+): LAC65_17670; alcohol dehydrogenase (NADP+): LAC65_01205, LAC65_17940.
Ethanol <=> Acetaldehyde. Ethanol + NAD+ <=> Acetaldehyde + NADH + H+ (R00754, EC 1.1.1.1). Catalysed by S-(hydroxymethyl)glutathione dehydrogenase / alcohol dehydrogenase: LAC65_10195; acetaldehyde dehydrogenase / alcohol dehydrogenase: adhE (LAC65_08250).
5-Phosphoribosylamine <=> 5-Phospho-alpha-D-ribose 1-diphosphate. 5-Phosphoribosylamine + Diphosphate + L-Glutamate <=> L-Glutamine + 5-Phospho-alpha-D-ribose 1-diphosphate + H2O (R01072, EC 2.4.2.14). Catalysed by amidophosphoribosyltransferase: purF (LAC65_10645).
L-Leucine <=> 4-Methyl-2-oxopentanoate. L-Leucine + 2-Oxoglutarate <=> 4-Methyl-2-oxopentanoate + L-Glutamate (R01090, EC 2.6.1.42). Catalysed by branched-chain amino acid aminotransferase: LAC65_15265.
alpha-D-Glucose <=> beta-D-Glucose (R01602, EC 5.1.3.3). Catalysed by aldose 1-epimerase: galM (LAC65_04750).
beta-D-Glucose <=> beta-D-Glucose 6-phosphate. ATP + beta-D-Glucose <=> ADP + beta-D-Glucose 6-phosphate (R01600, EC 2.7.1.2). Catalysed by glucokinase: glk.
Apo-[acyl-carrier protein] <=> Acyl-carrier protein. CoA + Apo-[acyl-carrier protein] <=> Adenosine 3',5'-bisphosphate + Acyl-carrier protein (R01625, EC 2.7.8.7). Catalysed by holo-[acyl-carrier protein] synthase: acpS (LAC65_12025).
alpha-D-Glucose <=> alpha-D-Glucose 6-phosphate. ATP + alpha-D-Glucose <=> ADP + alpha-D-Glucose 6-phosphate (R01786, EC 2.7.1.2). Catalysed by glucokinase: glk.
(S)-3-Hydroxybutanoyl-CoA <=> Acetoacetyl-CoA. (S)-3-Hydroxybutanoyl-CoA + NAD+ <=> Acetoacetyl-CoA + NADH + H+ (R01975, EC 1.1.1.35). Catalysed by 3-hydroxyacyl-CoA dehydrogenase / enoyl-CoA hydratase / 3-hydroxybutyryl-CoA epimerase: fadJ (LAC65_10795); 3-hydroxyacyl-CoA dehydrogenase / enoyl-CoA hydratase / 3-hydroxybutyryl-CoA epimerase / enoyl-CoA isomerase: fadB (LAC65_00655).
N-Acetylornithine <=> N-Acetyl-L-glutamate 5-semialdehyde. N-Acetylornithine + 2-Oxoglutarate <=> N-Acetyl-L-glutamate 5-semialdehyde + L-Glutamate (R02283, EC 2.6.1.11). Catalysed by acetylornithine/N-succinyldiaminopimelate aminotransferase: LAC65_14760.
Prunasin <=> Mandelonitrile. Prunasin + H2O <=> Mandelonitrile + D-Glucose (R02558, EC 3.2.1.21). Catalysed by beta-glucosidase: bglX.
Prunasin <=> Amygdalin. Prunasin + D-Glucose <=> Amygdalin + H2O (R02985, EC 3.2.1.21). Catalysed by beta-glucosidase: bglX.
(S)-3-Hydroxybutanoyl-CoA <=> Crotonoyl-CoA. (S)-3-Hydroxybutanoyl-CoA <=> Crotonoyl-CoA + H2O (R03026, EC 4.2.1.17). Catalysed by 3-hydroxyacyl-CoA dehydrogenase / enoyl-CoA hydratase / 3-hydroxybutyryl-CoA epimerase: fadJ; 3-hydroxyacyl-CoA dehydrogenase / enoyl-CoA hydratase / 3-hydroxybutyryl-CoA epimerase / enoyl-CoA isomerase: fadB.
(S,S)-Butane-2,3-diol <=> (S)-Acetoin. (S,S)-Butane-2,3-diol + NAD+ <=> (S)-Acetoin + NADH + H+ (R03707, EC 1.1.1.76). Catalysed by meso-butanediol dehydrogenase / (S,S)-butanediol dehydrogenase / diacetyl reductase: LAC65_18050.
5-Phosphoribosylamine <=> 5'-Phosphoribosylglycinamide. ATP + 5-Phosphoribosylamine + Glycine <=> ADP + Orthophosphate + 5'-Phosphoribosylglycinamide (R04144, EC 6.3.4.13). Catalysed by phosphoribosylamine---glycine ligase: purD (LAC65_00835).
5'-Phosphoribosylglycinamide <=> 5'-Phosphoribosyl-N-formylglycinamide. 10-Formyltetrahydrofolate + 5'-Phosphoribosylglycinamide <=> Tetrahydrofolate + 5'-Phosphoribosyl-N-formylglycinamide (R04325, EC 2.1.2.2). Catalysed by phosphoribosylglycinamide formyltransferase 1: purN (LAC65_11770).
5'-Phosphoribosyl-N-formylglycinamide <=> 2-(Formamido)-N1-(5'-phosphoribosyl)acetamidine. ATP + 5'-Phosphoribosyl-N-formylglycinamide + L-Glutamine + H2O <=> ADP + Orthophosphate + 2-(Formamido)-N1-(5'-phosphoribosyl)acetamidine + L-Glutamate (R04463, EC 6.3.5.3). Catalysed by phosphoribosylformylglycinamidine synthase: purL (LAC65_11995).
2-(Formamido)-N1-(5'-phosphoribosyl)acetamidine <=> Aminoimidazole ribotide. ATP + 2-(Formamido)-N1-(5'-phosphoribosyl)acetamidine <=> ADP + Orthophosphate + Aminoimidazole ribotide (R04208, EC 6.3.3.1). Catalysed by phosphoribosylformylglycinamidine cyclo-ligase: purM (LAC65_11765).
Aminoimidazole ribotide <=> 5-Carboxyamino-1-(5-phospho-D-ribosyl)imidazole. ATP + Aminoimidazole ribotide + HCO3- <=> ADP + Orthophosphate + 5-Carboxyamino-1-(5-phospho-D-ribosyl)imidazole (R07404, EC 6.3.4.18). Catalysed by 5-(carboxyamino)imidazole ribonucleotide synthase: purK (LAC65_04120).
5-Carboxyamino-1-(5-phospho-D-ribosyl)imidazole <=> 1-(5-Phospho-D-ribosyl)-5-amino-4-imidazolecarboxylate (R07405, EC 5.4.99.18). Catalysed by 5-(carboxyamino)imidazole ribonucleotide mutase: purE (LAC65_04125).
1-(5-Phospho-D-ribosyl)-5-amino-4-imidazolecarboxylate <=> 1-(5'-Phosphoribosyl)-5-amino-4-(N-succinocarboxamide)-imidazole. ATP + 1-(5-Phospho-D-ribosyl)-5-amino-4-imidazolecarboxylate + L-Aspartate <=> ADP + Orthophosphate + 1-(5'-Phosphoribosyl)-5-amino-4-(N-succinocarboxamide)-imidazole (R04591, EC 6.3.2.6). Catalysed by phosphoribosylaminoimidazole-succinocarboxamide synthase: LAC65_11700.
1-(5'-Phosphoribosyl)-5-amino-4-(N-succinocarboxamide)-imidazole <=> 1-(5'-Phosphoribosyl)-5-amino-4-imidazolecarboxamide. 1-(5'-Phosphoribosyl)-5-amino-4-(N-succinocarboxamide)-imidazole <=> Fumarate + 1-(5'-Phosphoribosyl)-5-amino-4-imidazolecarboxamide (R04559, EC 4.3.2.2). Catalysed by adenylosuccinate lyase: purB (LAC65_06280).
1-(5'-Phosphoribosyl)-5-amino-4-imidazolecarboxamide <=> 1-(5'-Phosphoribosyl)-5-formamido-4-imidazolecarboxamide. 10-Formyltetrahydrofolate + 1-(5'-Phosphoribosyl)-5-amino-4-imidazolecarboxamide <=> Tetrahydrofolate + 1-(5'-Phosphoribosyl)-5-formamido-4-imidazolecarboxamide (R04560, EC 2.1.2.3). Catalysed by phosphoribosylaminoimidazolecarboxamide formyltransferase / IMP cyclohydrolase: purH.
5'-Phosphoribosylglycinamide <=> 5'-Phosphoribosyl-N-formylglycinamide. Formate + ATP + 5'-Phosphoribosylglycinamide <=> ADP + Orthophosphate + 5'-Phosphoribosyl-N-formylglycinamide (R06974, EC 6.3.1.21). Catalysed by phosphoribosylglycinamide formyltransferase 2: purT (LAC65_08660).
(2S,3S)-3-Hydroxy-2-methylbutanoyl-CoA <=> 2-Methylacetoacetyl-CoA. (2S,3S)-3-Hydroxy-2-methylbutanoyl-CoA + NAD+ <=> 2-Methylacetoacetyl-CoA + NADH + H+ (R04203, EC 1.1.1.35). Catalysed by 3-hydroxyacyl-CoA dehydrogenase / enoyl-CoA hydratase / 3-hydroxybutyryl-CoA epimerase: fadJ; 3-hydroxyacyl-CoA dehydrogenase / enoyl-CoA hydratase / 3-hydroxybutyryl-CoA epimerase / enoyl-CoA isomerase: fadB.
(2S,3S)-3-Hydroxy-2-methylbutanoyl-CoA <=> 2-Methylbut-2-enoyl-CoA. (2S,3S)-3-Hydroxy-2-methylbutanoyl-CoA <=> 2-Methylbut-2-enoyl-CoA + H2O (R04204, EC 4.2.1.17). Catalysed by 3-hydroxyacyl-CoA dehydrogenase / enoyl-CoA hydratase / 3-hydroxybutyryl-CoA epimerase: fadJ; 3-hydroxyacyl-CoA dehydrogenase / enoyl-CoA hydratase / 3-hydroxybutyryl-CoA epimerase / enoyl-CoA isomerase: fadB.
2-Octaprenyl-6-methoxy-1,4-benzoquinone <=> 2-Octaprenyl-3-methyl-6-methoxy-1,4-benzoquinone. 2-Octaprenyl-6-methoxy-1,4-benzoquinone + S-Adenosyl-L-methionine <=> 2-Octaprenyl-3-methyl-6-methoxy-1,4-benzoquinone + S-Adenosyl-L-homocysteine (R04990). Catalysed by demethylmenaquinone methyltransferase / 2-methoxy-6-polyprenyl-1,4-benzoquinol methylase: ubiE.
2-Octaprenyl-3-methyl-5-hydroxy-6-methoxy-1,4-benzoquinone <=> Ubiquinone-8. 2-Octaprenyl-3-methyl-5-hydroxy-6-methoxy-1,4-benzoquinone + S-Adenosyl-L-methionine <=> Ubiquinone-8 + S-Adenosyl-L-homocysteine (R05614, EC 2.1.1.64). Catalysed by 2-polyprenyl-6-hydroxyphenyl methylase / 3-demethylubiquinone-9 3-methyltransferase: ubiG.
meso-2,3-Butanediol <=> (R)-Acetoin. meso-2,3-Butanediol + NAD+ <=> (R)-Acetoin + NADH + H+ (R10505, EC 1.1.1.-). Catalysed by meso-butanediol dehydrogenase / (S,S)-butanediol dehydrogenase / diacetyl reductase: LAC65_18050.
UDP-glucose <=> D-Glucose 1-phosphate. UTP + D-Glucose 1-phosphate <=> Diphosphate + UDP-glucose (R00289, EC 2.7.7.9). Catalysed by UTP--glucose-1-phosphate uridylyltransferase: galU (LAC65_08275), galF (LAC65_09940).
D-Fructose <=> D-Fructose 6-phosphate. ATP + D-Fructose <=> ADP + D-Fructose 6-phosphate (R00760, EC 2.7.1.4). Catalysed by fructokinase: mak (LAC65_03600), LAC65_16455.
Sucrose <=> D-Fructose. Sucrose + H2O <=> D-Fructose + D-Glucose (R00801, EC 3.2.1.26). Catalysed by beta-fructofuranosidase: LAC65_16485.
UDP-glucose <=> alpha,alpha'-Trehalose 6-phosphate. UDP-glucose + alpha-D-Glucose 6-phosphate <=> UDP + alpha,alpha'-Trehalose 6-phosphate (R02737, EC 2.4.1.15). Catalysed by trehalose 6-phosphate synthase: otsA (LAC65_06545).
alpha,alpha'-Trehalose 6-phosphate <=> alpha,alpha-Trehalose. alpha,alpha'-Trehalose 6-phosphate + H2O <=> alpha,alpha-Trehalose + Orthophosphate (R02778, EC 3.1.3.12). Catalysed by trehalose 6-phosphate phosphatase: otsB (LAC65_06540).
Prephytoene diphosphate <=> all-trans-Phytoene + Diphosphate (R07270, EC 2.5.1.32). Catalysed by 15-cis-phytoene synthase: LAC65_17635.
Enzyme N6-(dihydrolipoyl)lysine + NAD+ <=> Enzyme N6-(lipoyl)lysine + NADH + H+ (R07618, EC 1.8.1.4). Catalysed by dihydrolipoyl dehydrogenase: lpdA.
Sinigrin-6-phosphate + H2O <=> Allyl isothiocyanate + Sulfate + D-Glucose 6-phosphate (R13792, EC 3.2.1.86). Catalysed by 6-phospho-beta-glucosidase: LAC65_03515, LAC65_12950.

## Other genes on the map
glpE (LAC65_14940): thiosulfate sulfurtransferase GlpE [K02439; EC 2.8.1.1]
plsX (LAC65_06120): phosphate acyltransferase PlsX [K03621; EC 2.3.1.274]

## Modules complete in this genome
Valine/isoleucine biosynthesis, pyruvate => valine / 2-oxobutanoate => isoleucine (M00019)
Cysteine biosynthesis, serine => cysteine (M00021)
Shikimate pathway, phosphoenolpyruvate + erythrose-4P => chorismate (M00022)
Phenylalanine biosynthesis, chorismate => phenylpyruvate => phenylalanine (M00024)
Riboflavin biosynthesis, plants and bacteria, GTP => riboflavin/FMN/FAD (M00125)
C10-C20 isoprenoid biosynthesis, bacteria (M00364)
Histidine biosynthesis, PRPP => histidine (M00026)
Glyoxylate cycle (M00012)
Ubiquinone biosynthesis, prokaryotes, chorismate (+ polyprenyl-PP) => ubiquinol (M00117)
Pantothenate biosynthesis, valine/L-aspartate => pantothenate (M00119)
Threonine biosynthesis, aspartate => homoserine => threonine (M00018)
Heme biosynthesis, plants and bacteria, glutamate => heme (M00121)
C5 isoprenoid biosynthesis, non-mevalonate pathway (M00096)
Lycopene biosynthesis, geranylgeranyl-PP => lycopene (M00097)
Trehalose biosynthesis, D-glucose-1P => trehalose (M00565)
Leucine biosynthesis, 2-oxoisovalerate => 2-oxoisocaproate (M00432)
Siroheme biosynthesis, glutamyl-tRNA => siroheme (M00846)
dTDP-L-Rha biosynthesis, Glc-1P => dTDP-L-Rha (M00793)
Zeaxanthin biosynthesis, lycopene => beta-carotene => zeaxanthin (M01045)

## Related pathways
Glycolysis / Gluconeogenesis; Citrate cycle (TCA cycle); Pentose phosphate pathway; Ascorbate and aldarate metabolism; Ubiquinone and other terpenoid-quinone biosynthesis; Arginine biosynthesis; Purine metabolism; Alanine, aspartate and glutamate metabolism; Glycine, serine and threonine metabolism; Monobactam biosynthesis; Cysteine and methionine metabolism; Valine, leucine and isoleucine degradation; Valine, leucine and isoleucine biosynthesis; Lysine biosynthesis; Carbapenem biosynthesis; Histidine metabolism; Tryptophan metabolism; Phenylalanine, tyrosine and tryptophan biosynthesis; Novobiocin biosynthesis; Cyanoamino acid metabolism; Starch and sucrose metabolism; Streptomycin biosynthesis; Polyketide sugar unit biosynthesis; Acarbose and validamycin biosynthesis; Glycerophospholipid metabolism; alpha-Linolenic acid metabolism; Glyoxylate and dicarboxylate metabolism; Butanoate metabolism; Riboflavin metabolism; Pantothenate and CoA biosynthesis; Porphyrin metabolism; Terpenoid backbone biosynthesis; Carotenoid biosynthesis; Biosynthesis of various plant secondary metabolites
